Organism: Rattus norvegicus
Category: Metabolic

Description:
A triglyceride (TG, triacylglycerol, TAG, or triacylglyceride) is an ester derived from glycerol and three fatty acids. Triglycerides are the main constituents of body fat in humans and other animals, as well as vegetable fat. They are also present in the blood to enable the bidirectional transference of adipose fat and blood glucose from the liver, and are a major component of human skin oils (Wikipedia). De novo biosynthesis of triglycerides is also known as the phosphatidic acid pathway, and it is mainly associated with the liver and adipose tissue. All membrane-localized enzymes are coloured dark green in the image. First, dihydroxyacetone phosphate (or glycerone phosphate) from glycolysis is used by the cytosolic enzyme glycerol-3-phosphate dehydrogenase [NAD(+)] to synthesize sn-glycerol 3-phosphate. Second, the mitochondrial outer membrane enzyme glycerol-3-phosphate acyltransferase esterifies an acyl-group to the sn-1 position of sn-glycerol 3-phosphate to form 1-acyl-sn-glycerol 3-phosphate (lysophosphatidic acid or LPA). The next three steps are localized to the endoplasmic reticulum membrane. The enzyme 1-acyl-sn-glycerol-3-phosphate acyltransferase converts LPA into phosphatidic acid (1,2-diacyl-sn-glycerol 3-phosphate) by esterifying an acyl-group to the sn-2 position of the glycerol backbone. Next, magnesium-dependent phosphatidate phosphatase catalyzes the conversion of phosphatidic acid into diacylglycerol. Last, the enzyme diacylglycerol O-acyltransferase synthesizes triacylglycerol from diacylglycerol and a fatty acyl-CoA.

Reactions:
1. NADH + Dihydroxyacetone phosphate + Hydrogen Ion => NAD + Glycerol 3-phosphate; catalysed by Glycerol-3-phosphate dehydrogenase [NAD(+)], cytoplasmic (Gpd1l)
2. Isoeicosanoyl-CoA + Glycerol 3-phosphate => Coenzyme A + LPA(i-20:0/0:0); catalysed by Glycerol-3-phosphate acyltransferase 2, mitochondrial (Gpat2)
3. Transport: LPA(i-20:0/0:0) [Mitochondrial Outer Membrane] => LPA(i-20:0/0:0) [Endoplasmic Reticulum Membrane]
4. LPA(i-20:0/0:0) + Tridecanoyl-CoA => Coenzyme A + PA(i-20:0/13:0); catalysed by 1-acylglycerol-3-phosphate O-acyltransferase 1
5. Water + PA(i-20:0/13:0) => DG(i-20:0/13:0/0:0) + Phosphate; catalysed by Lipin 2
6. Isohexadecanoyl-CoA + DG(i-20:0/13:0/0:0) => Coenzyme A + TG(i-20:0/13:0/i-16:0); catalysed by Diacylglycerol O-acyltransferase (Dgat1)

Linked pathways:
Glycolysis via Dihydroxyacetone phosphate

Proteins:
Glycerol-3-phosphate dehydrogenase [NAD(+)] (Gpd1l, D3ZAP9); Glycerol-3-phosphate acyltransferase 2, mitochondrial (Gpat2, D3ZI76); 1-acylglycerol-3-phosphate O-acyltransferase 1; Lipin 2; Diacylglycerol O-acyltransferase 1 (Dgat1, Q9ERM3)

Metabolites:
Coenzyme A; DG(i-20:0/13:0/0:0); Dihydroxyacetone phosphate; Glycerol 3-phosphate; Hydrogen Ion; Isoeicosanoyl-CoA; Isohexadecanoyl-CoA; LPA(i-20:0/0:0); NAD; NADH; PA(i-20:0/13:0); Phosphate; TG(i-20:0/13:0/i-16:0); Tridecanoyl-CoA; Water

Pathway: De Novo Triacylglycerol Biosynthesis TG(i-20:0/13:0/i-16:0) (SMP0107338, PW108379)